One subsystem of Published model iAI549, a genome-scale metabolic model of an organism that the file does not name: 1 reaction and 1 gene.
The model file names no subsystems; reactions are grouped by the subsystem or pathway that their identifiers have in BiGG, VMH, KEGG or MetaCyc, so a group may be only a fragment of its pathway.

- all trans Hexaprenyl diphosphate + Isopentenyl diphosphate -> all trans Heptaprenyl diphosphate + Diphosphate in the cytosol. trans hexaprenyltranstransferase (EC 2.5.1.-), encoded by 67.

Subsystem: Teichoic acid biosynthesis